iHsaEC21_CLEAN_with_HMPV_VBOF (MSBIDynamics/HMPV-Host-VBOF): Reactions with no subsystem (part 5 of 5)
Organism: an organism or community that the file does not name
889 reactions and 2124 genes.

- an [apo BCAA dehydrogenase E2 protein] N6-dihydrolipoyl-L-lysine + 2-Methylbutanoyl-CoA ⇌ an [apo BCAA dehydrogenase E2 protein] N6-S-[2-methylbutanoyl]dihydrolipoyl-L-lysine + CoA in the CCO-CYTOSOL. MBCOA-DHLIPOAMIDE-RXN (EC 2.3.1.168), encoded by DBT.
- an [apo BCAA dehydrogenase E2 protein] N6-dihydrolipoyl-L-lysine + Isovaleryl-CoA ⇌ a [apo BCAA dehydrogenase E2 protein] N6-S-[3-methylbutanoyl]dihydrolipoyl-L-lysine + CoA in the CCO-CYTOSOL. ISOVALERYLCOA-DHLIPOAMIDE-RXN (EC 2.3.1.168), encoded by DBT.
- an [eIF5A-precursor]-lysine + Spermidine ⇌ an [eIF5A-precursor]-deoxyhypusine + H+ in the CCO-CYTOSOL. 2.5.1.46-RXN, encoded by DHPS.
- an [F-actin]-L-methionine44 + NADPH + oxygen + H+ ⇌ an [F-actin]-L-methionine44-(R)-S-oxide + H2O + NADP+ in the CCO-CYTOSOL. RXN-17512 (EC 1.14.13.225), encoded by MICAL1.
- an [F-actin]-L-methionine47 + NADPH + oxygen + H+ ⇌ an [F-actin]-L-methionine47-(R)-S-oxide + H2O + NADP+ in the CCO-CYTOSOL. RXN-17513 (EC 1.14.13.225), encoded by MICAL1.
- arachidonoyl-CoA + cholesterol ⇌ cholesteryl arachidonate + CoA in the CCO-CYTOSOL. RXN-20232 (EC 2.3.1.26), encoded by SOAT1 or SOAT2.
- benzylamine + oxygen + H2O ⇌ benzaldehyde + hydrogen peroxide + Ammonium in the CCO-CYTOSOL. RXN-18951 (EC 1.4.3.13), encoded by LOX or LOXL4 or LOXL2 or LOXL1 or LOXL3.
- BMP receptor complex (CPLX66_45_190_CCO_45_PM_45_ANIMAL) ⇌ BMP receptor complex (CPLX66_45_195_CCO_45_PM_45_ANIMAL) in the CCO-PM-ANIMAL. RXN66-34, no gene assigned.
- cadusafos + H2O ⇌ bis(sec-butylsulfanyl)phosphinate + ethanol + H+ in the CCO-CYTOSOL. RXN-20735 (EC 3.1.8.1), encoded by PTER or PON2 or PON1 or PON3.
- ethoprophos + H2O ⇌ dipropylsulfanylphosphinate + ethanol + H+ in the CCO-CYTOSOL. RXN-20734 (EC 3.1.8.1), encoded by PTER or PON2 or PON1 or PON3.
- NAD+ + ethanol → H+ + NADH + acetaldehyde in the CCO-CYTOSOL. alcohol dehydrogenase, forward rxn (ethanol -> acetaldehyde), encoded by ADH1C or ADH1A or (ADH1A and ADH1B) or ADH7 or ADH1B or ADH5 or ADH1C or (ADH1A and ADH1C) or ADHFE1 or ZADH2 or (ADH1B and ADH1C) or ADH4 or ZADH2 or ADH6.
- NADP+ + ethanol → H+ + acetaldehyde + NADPH in the CCO-CYTOSOL. alcohol dehydrogenase (ethanol, NADP), forward reaction, encoded by AKR1A1 or AKR1A1.
- cerotoyl-CoA + Sphinganine ⇌ C26 dihydrosphingosine + CoA + H+ in the CCO-CYTOSOL. RXN-20372 (EC 2.3.1.-), encoded by CERS2 or CERS1.
- chenodeoxycholate + UDPgalactose ⇌ beta-D-galactosyl-chenodeoxycholate + UDP in the CCO-CYTOSOL. RXN-18316 (EC 2.4.1.-), encoded by UGT8.
- cholate + UDPgalactose ⇌ beta-D-galactosyl-cholate + UDP in the CCO-CYTOSOL. RXN-18317 (EC 2.4.1.-), encoded by UGT8.
- cholesterol ⇌ cholesteryl gamma-linolenate + CoA in the CCO-CYTOSOL. RXN-20229 (EC 2.3.1.26), encoded by SOAT2 or SOAT1.
- cholesterol + Palmitoyl-CoA (n-C16:0CoA) ⇌ cholesteryl palmitate + CoA in the CCO-CYTOSOL. RXN-20231 (EC 2.3.1.26), encoded by SOAT2 or SOAT1.
- chondroitin sulfate + H2O ⇌ chondroitin sulfate disaccharide in the CCO-CYTOSOL. RXN-11620 (EC 3.2.1.35), encoded by HYAL4 or SPAM1 or HYAL1.
- a beta-D-galactoside + CMP-N-acetyl-beta-neuraminate ⇌ an N-acetyl-alpha-neuraminyl-2,6-beta-D-galactosyl-R + CMP + H+ in the CCO-CYTOSOL. RXN-18268 (EC 2.4.99.1), encoded by ST6GAL2 or ST6GAL1.
- CMP-N-acetyl-beta-neuraminate + a ganglioside GA1 ⇌ a ganglioside GM1a + CMP + H+ in the CCO-CYTOSOL. RXN-18290 (EC 2.4.99.9), encoded by SLC26A1 or ST3GAL5.
- CMP-N-acetyl-beta-neuraminate + a ganglioside GA2 ⇌ a ganglioside GM2 + CMP + H+ in the CCO-CYTOSOL. RXN-18292 (EC 2.4.99.9), encoded by SLC26A1 or ST3GAL5.
- CMP-N-acetyl-beta-neuraminate + a ganglioside GM2 ⇌ a ganglioside GD2 + CMP + H+ in the CCO-CYTOSOL. RXN-18284 (EC 2.4.99.8), encoded by ST8SIA3 or ST8SIA1.
- CMP-N-acetyl-beta-neuraminate + a type 3 histo-blood group antigen precursor disaccharide ⇌ beta-D-galactosyl-(1->3)-[(2->6)-N-acetyl-alpha-neuraminyl]-(N-acetyl-D-galactosaminyl)-R + CMP + H+ in the CCO-CYTOSOL. RXN-15270 (EC 2.4.99.3), encoded by ST6GALNAC3 or ST6GALNAC6 or ST6GALNAC5 or ST6GALNAC2 or ST6GALNAC1.
- CMP-N-acetyl-beta-neuraminate + a type 3 histo-blood group antigen precursor disaccharide ⇌ an N-acetyl-alpha-neuraminyl-(2->3)-beta-D-galactosyl-(1->3)-N-acetyl-alpha-D-galactosaminyl-R + CMP + H+ in the CCO-CYTOSOL. 2.4.99.3-RXN (EC 2.4.99.4), encoded by ST3GAL1 or ST3GAL2 or ST3GAL3 or ST6GALNAC5 or ST6GALNAC6 or ST6GALNAC2 or ST6GALNAC3.
- an N-acetyl-alpha-neuraminyl-(2->3)-beta-D-galactosyl-(1->3)-N-acetyl-alpha-D-galactosaminyl-R + CMP-N-acetyl-beta-neuraminate ⇌ an N-acetyl-alpha-neuraminyl-(2->3)-beta-D-galactosyl-(1->3)-[(alpha-N-acetylneuraminyl-(2->6)]-N-acetyl-alpha-D-galactosaminyl-R + CMP + H+ in the CCO-CYTOSOL. 2.4.99.7-RXN, encoded by ST3GAL3 or ST8SIA2 or ST6GALNAC4.
- complement component protein C2 + H2O ⇌ complement component protein C2a + complement component protein C2b in the CCO-CYTOSOL. RXN-7940 (EC 3.4.21.42), encoded by C1R or C1RL or C1S.
- complement component protein C2 + H2O ⇌ complement component protein C2a + complement component protein C2b in the CCO-CYTOSOL. RXN-7943 (EC 3.4.21.104), encoded by PMEL or TPX2 or MASP2.
- complement component protein C3b + H2O ⇌ complement component protein C3c + complement component protein C3d in the CCO-CYTOSOL. RXN-12909 (EC 3.4.21.45), encoded by CFI.
- complement component protein C4 + H2O ⇌ complement component protein C4a + complement component protein C4b in the CCO-CYTOSOL. 3.4.21.42-RXN, encoded by C1R or C1RL or C1S.
- complement component protein C4 + H2O ⇌ complement component protein C4a + complement component protein C4b in the CCO-CYTOSOL. 3.4.21.104-RXN, encoded by PMEL or TPX2 or MASP2.
- complement component protein C4b + H2O ⇌ complement component protein C4c + complement component protein C4d in the CCO-CYTOSOL. 3.4.21.45-RXN, encoded by CFI.
- H2O + complement factor B ⇌ complement factor Ba + complement factor Bb in the CCO-CYTOSOL. 3.4.21.46-RXN, encoded by CFD.
- H2O + complement subcomponent C1s ⇌ activated complement subcomponent C1s in the CCO-CYTOSOL. 3.4.21.41-RXN, encoded by C1R.
- coumaphos + H2O ⇌ chlorferone + diethylthiophosphate + H+ in the CCO-CYTOSOL. RXN-20732 (EC 3.1.8.1), encoded by PTER or PON2 or PON1 or PON3.
- diazinon + H2O ⇌ 2-isopropyl-6-methylpyrimidin-4-ol + diethylthiophosphate + H+ in the CCO-CYTOSOL. RXN-20731 (EC 3.1.8.1), encoded by PTER or PON2 or PON1 or PON3.
- cytidine 2',3'-cyclic monophosphate + H2O ⇌ cytidine 2'-monophosphate + H+ in the CCO-CYTOSOL. RXN-12059 (EC 3.1.4.37), encoded by CNP.
- D-myo-inositol (1,2,3,4,5)-pentakisphosphate + H2O ⇌ D-myo-inositol (2,3,4,5) tetrakisphosphate + Phosphate in the CCO-CYTOSOL. RXN-17495 (EC 3.1.3.62), encoded by MINPP1.
- D-myo-inositol (2,3,4,5) tetrakisphosphate + H2O ⇌ D-myo-inositol (2,4,5) trisphosphate + Phosphate in the CCO-CYTOSOL. RXN-17489 (EC 3.1.3.62), encoded by MINPP1.
- D-myo-inositol (2,4,5) trisphosphate + H2O ⇌ D-myo-inositol (2,5) bisphosphate + Phosphate in the CCO-CYTOSOL. RXN-17490 (EC 3.1.3.62), encoded by MINPP1.
- D-myo-inositol (2,5) bisphosphate + H2O ⇌ 1D-myo-inositol 2-monophosphate + Phosphate in the CCO-CYTOSOL. RXN-17493 (EC 3.1.3.62), encoded by MINPP1.
- D-dopachrome + H+ ⇌ CO2 + 5,6-dihydroxyindole in the CCO-CYTOSOL. 4.1.1.84-RXN, encoded by DDT.
- D-sedoheptulose 1-phosphate ⇌ D-erythrose + Dihydroxyacetone phosphate in the CCO-CYTOSOL. RXN-19916 (EC 4.1.2.13), encoded by ALDOA or ALDOB.
- D-tryptophan + oxygen ⇌ N-formyl-D-kynurenine in the CCO-CYTOSOL. RXN-8664 (EC 1.13.11.52), encoded by IDO2 or IDO1.
- cholesterol + decanoyl-CoA ⇌ cholesteryl decanoate + CoA in the CCO-CYTOSOL. RXN-20227 (EC 2.3.1.26), encoded by SOAT2 or SOAT1.
- decanoyl-CoA + H2O ⇌ decanoate + H+ + CoA in the CCO-CYTOSOL. RXN-9628 (EC 3.1.2.2), no gene assigned.
- L-carnitine + decanoyl-CoA ⇌ O-decanoyl-L-carnitine + CoA in the CCO-CYTOSOL. RXN-18371 (EC 2.3.1.21), encoded by CPT1C or CPT2 or CPT1A.
- deoxycholate + UDPgalactose ⇌ beta-D-galactosyl-deoxycholate + UDP in the CCO-CYTOSOL. RXN-18315 (EC 2.4.1.-), encoded by UGT8.
- dermatan sulfate + H2O ⇌ alpha-L-idopyranuronate + [dermatan] containing N-acetyl-D-galactosamine in the CCO-CYTOSOL. 3.2.1.76-RXN, encoded by IDUA.
- dermatan sulfate + H2O ⇌ dermatan sulfate disaccharide in the CCO-CYTOSOL. RXN-11618 (EC 3.2.1.35), encoded by SPAM1 or HYAL1.
- docosanoyl-CoA + Sphinganine ⇌ C22 dihydroceramide + CoA + H+ in the CCO-CYTOSOL. RXN-20369 (EC 2.3.1.-), encoded by CERS2 or CERS1.
- elongation-factor 2 + ATP ⇌ phosphorylated elongation-factor 2 + ADP in the CCO-CYTOSOL. 2.7.11.20-RXN, encoded by EEF2K.
- Fas-activated serine/threonine protein + ATP ⇌ Fas-activated serine/threonine phosphoprotein + ADP in the CCO-CYTOSOL. 2.7.11.8-RXN, encoded by FOXH1 or FASTK.
- fenamiphos + H2O ⇌ 3-methyl-4-(methylsulfanyl)phenol + ethoxy(isopropylamino)phosphinate + H+ in the CCO-CYTOSOL. RXN-20733 (EC 3.1.8.1), encoded by PTER or PON2 or PON1 or PON3.
- GDP-beta-L-fucose + Man3GlcNAc4-[protein] ⇌ a beta-D-GlcNAc-(1->2)-alpha-D-Man-(1->3)-[beta-D-GlcNAc-(1->2)-alpha-D-Man-(1->6)]-[beta-D-Xyl-(1->2)]-beta-D-Man-(1->4)-beta-D-GlcNAc-(1->4)-[alpha-L-Fuc-(1->3)]-beta-D-GlcNAc}-N-Asn-[protein] + H+ + GDP in the CCO-CYTOSOL. 2.4.1.214-RXN, encoded by FUT7 or FUT4.
- a protein that ends with a CaaL sequence + geranylgeranyl diphosphate ⇌ a geranylgeranylated protein that ends with a CaaL sequence + Diphosphate in the CCO-CYTOSOL. RXN-3701 (EC 2.5.1.59), encoded by RABGGTA or RABGGTB or FNTA or HS16914 or PGGT1B.
- glucosyl-(heptosyl)3-Kdo2-lipid A-phosphate + UDP-D-glucuronate ⇌ glucosyl-(heptosyl)3-glucosyluronate-Kdo2-lipid A-phosphate + UDP + H+ in the CCO-CYTOSOL. RXN-14361 (EC 2.4.1.17), encoded by UGT1A1 or UGT1A6 or UGT1A3 or HS17724 or HS16233 or UGT1A4 or UGT1A5 or B3GAT2 or B3GAT1.
- glycosyl-N-acylsphingosine + H2O ⇌ a D-aldohexose + a sphingosine ceramide in the CCO-CYTOSOL. GLYCOSYLCERAMIDASE-RXN (EC 3.2.1.62), encoded by LCTL or GBA3 or LCT.
- guanosine 2',3'-cyclic monophosphate + H2O ⇌ guanosine 2'-monophosphate + H+ in the CCO-CYTOSOL. RXN-12058 (EC 3.1.4.37), encoded by CNP.
- heparan sulfate containing a glucuronate--N,3-O-disulfo-D-glucosamine disaccharide + H2O ⇌ short heparan sulfate fragments in the CCO-CYTOSOL. RXN-11553 (EC 3.2.1.166), encoded by HPSE2 or HPSE.
- heparan sulfate containing a glucuronate--N,6-O-disulfo-D-glucosamine disaccharide + H2O ⇌ short heparan sulfate fragments in the CCO-CYTOSOL. RXN-11554 (EC 3.2.1.166), encoded by HPSE or HPSE2.
- cholesterol + hexanoyl-CoA ⇌ cholesteryl hexanoate + CoA in the CCO-CYTOSOL. RXN-20224 (EC 2.3.1.26), encoded by SOAT2 or SOAT1.
- L-carnitine + hexanoyl-CoA ⇌ O-hexanoyl-L-carnitine + CoA in the CCO-CYTOSOL. RXN-18369 (EC 2.3.1.137), encoded by CROT.
- hydantoin + H2O ⇌ N-carbamoylglycine + H+ in the CCO-CYTOSOL. RXN-11217 (EC 3.5.2.2), encoded by CRMP1 or DPYSL2 or DPYSL3 or DPYSL4 or DPYSL5 or DPYS.
- icosanoyl-CoA + Sphinganine ⇌ C20 dihydroceramide + CoA + H+ in the CCO-CYTOSOL. RXN-20370 (EC 2.3.1.-), encoded by CERS4 or CERS1.
- indole + oxygen + NADH + H+ ⇌ indoxyl + H2O + NAD+ in the CCO-CYTOSOL. RXN-14713 (EC 1.14.13.235), encoded by CYP2E1.
- H2O [CCO-CYTOSOL] + ATP [CCO-CYTOSOL] + ATP [CCO-EXTRACELLULAR] + H+ [CCO-EXTRACELLULAR] + K+ [CCO-EXTRACELLULAR] ⇌ ADP [CCO-CYTOSOL] + Phosphate [CCO-CYTOSOL] + K+ [CCO-CYTOSOL] + H+ [CCO-CYTOSOL]. 3.6.3.10-RXN (EC 7.2.2.19), encoded by (ATP4B and ATP4A) or ATP12A.
- H2O + ATP ⇌ ADP + Phosphate + H+ + K+ in the CCO-CYTOSOL. TRANS-RXN-2 (EC 7.2.2.6), no gene assigned.
- sepiapterin + NADPH + H+ ⇌ L-erythro-7,8-dihydrobiopterin + NADP+ in the CCO-CYTOSOL. SEPIAPTERIN-REDUCTASE-RXN (EC 1.1.1.153), encoded by SPR.
- sepiapterin + NADPH + H+ ⇌ L-threo-7,8-dihydrobiopterin + NADP+ in the CCO-CYTOSOL. RXN-13222 (EC 1.1.1.325), encoded by SPR.
- L-carnitine + Acetyl-CoA ⇌ O-acetyl-L-carnitine + CoA in the CCO-MIT-LUM. CARNITINE-O-ACETYLTRANSFERASE-RXN (EC 2.3.1.7), encoded by CRAT.
- L-carnitine + Dodecanoyl-CoA (n-C12:0CoA) ⇌ O-lauroyl-L-carnitine + CoA in the CCO-CYTOSOL. RXN-18373 (EC 2.3.1.21), encoded by CPT1C or CPT2 or CPT1A.
- L-iditol + NAD+ ⇌ keto-L-sorbose + NADH + H+ in the CCO-CYTOSOL. L-IDITOL-2-DEHYDROGENASE-RXN (EC 1.1.1.14), encoded by SORD or HS16030 or HS14782.
- L-leucine ⇌ in the CCO-EXTRACELLULAR. RXN66-447, encoded by (SLC3A2 and SLC7A6) or (SLC3A2 and SLC7A5).
- L-methionine + Acetyl-CoA ⇌ N-acetyl-L-methionine + CoA + H+ in the CCO-MIT-LUM. RXN0-6948 (EC 2.3.1.1), encoded by NAGS.
- L-phenylalanine ⇌ in the CCO-EXTRACELLULAR. RXN66-445, encoded by SLC3A2 and SLC7A5.
- L-tyrosine ⇌ in the CCO-EXTRACELLULAR. RXN66-446, encoded by SLC3A2 and SLC7A5.
- lignoceroyl-CoA + Sphinganine ⇌ C24 dihydrosphingosine + CoA + H+ in the CCO-CYTOSOL. RXN-20371 (EC 2.3.1.-), encoded by CERS2 or CERS1.
- cholesterol + linoleoyl-CoA ⇌ cholesteryl linoleate + CoA in the CCO-CYTOSOL. RXN-20223 (EC 2.3.1.26), encoded by SOAT1 or SOAT2.
- H2O + maltoheptaose ⇌ maltohexaose + D-Glucose in the CCO-EXTRACELLULAR. RXN-14283 (EC 3.2.1.20), encoded by MGAM2 or HS14744 or GANAB.
- H2O + maltohexaose ⇌ maltopentaose + D-Glucose in the CCO-EXTRACELLULAR. RXN-14282 (EC 3.2.1.20), encoded by MGAM2 or HS14744 or GANAB.
- H2O + maltopentaose ⇌ maltotetraose + D-Glucose in the CCO-EXTRACELLULAR. RXN-14281 (EC 3.2.1.20), encoded by MGAM2 or HS14744 or GANAB.
- a mitogen-activated protein kinase kinase ⇌ a phosphorylated mitogen-activated protein kinase kinase in the CCO-CYTOSOL. RXN66-55, encoded by (RAF1 and YWHAB and MAP2K2) or (RAF1 and YWHAB and MAP2K1).
- methamphetamine + NADPH + oxygen ⇌ N-methyl-N-[(2S)-1-phenylpropan-2-yl]hydroxylamine + H2O + NADP+ in the CCO-CYTOSOL. RXN-19393 (EC 1.14.13.8), encoded by FMO5 or FMO6 or FMO2 or FMO4 or FMO1 or FMO3.
- N-methyl-N-[(2S)-1-phenylpropan-2-yl]hydroxylamine + NADPH + oxygen + H+ ⇌ (Z)-methyl(oxido)(1-phenylpropan-2-ylidene)azanium + 2 H2O + NADP+ in the CCO-CYTOSOL. RXN-19394 (EC 1.14.13.8), encoded by FMO5 or FMO6 or FMO2 or FMO4 or FMO1 or FMO3.
- mitochondrial tRNA uridine 27/28 ⇌ mitochondrial tRNA pseudouridine 27/28 in the CCO-CYTOSOL. RXN-12497 (EC 5.4.99.44), encoded by TRUB2.
- myristoyl-CoA + Malonyl-CoA + H+ ⇌ CO2 + 3-oxo-palmitoyl-CoA + CoA in the CCO-CYTOSOL. RXN-9647 (EC 2.3.1.-), encoded by ELOVL6.
- myristoyl-CoA + Sphinganine ⇌ C14 dihydroceramide + CoA + H+ in the CCO-CYTOSOL. RXN-20368 (EC 2.3.1.24), encoded by CERS6 or CERS1.
- an N-terminal glycyl-[protein] + myristoyl-CoA ⇌ an N-terminal N-myristoyl-glycyl-[protein] + CoA + H+ in the CCO-CYTOSOL. 2.3.1.97-RXN, encoded by NMT1 or NMT2.
- myristoyl-CoA + H2O ⇌ myristate + H+ + CoA in the CCO-CYTOSOL. RXN-9626 (EC 3.1.2.2), no gene assigned.
- L-carnitine + myristoyl-CoA ⇌ tetradecanoyl carnitine + CoA in the CCO-CYTOSOL. RXN-18370 (EC 2.3.1.21), encoded by CPT1C or CPT1A or CPT1B or CPT2.
- NADPH + N,N-dimethylaniline + oxygen + H+ ⇌ N,N-dimethylaniline-N-oxide + H2O + NADP+ in the CCO-CYTOSOL. 1.14.13.8-RXN, encoded by FMO3 or FMO6 or FMO4 or FMO1 or FMO2 or FMO5.
- oxygen + H+ + NADPH ⇌ hydrogen peroxide + NADP+ in the CCO-CYTOSOL. RXN-10745 (EC 1.6.3.1), encoded by CYBB or DUOX2 or DUOX1 or NOX5 or NOX4 or NOX3 or NOX1.
- norspermine + oxygen + H2O ⇌ 3-aminopropanal + hydrogen peroxide + norspermidine in the CCO-CYTOSOL. RXN-10464 (EC 1.5.3.16), encoded by SMOX.
- cholesterol + oleoyl-CoA ⇌ cholesteryl oleate + CoA in the CCO-CYTOSOL. RXN-20221 (EC 2.3.1.26), encoded by SOAT1 or SOAT2.
- P1,P6-bis(5'-adenosyl) hexaphosphate + H2O ⇌ adenosine pentaphosphate + AMP + 2 H+ in the CCO-CYTOSOL. RXN-10967 (EC 3.6.1.60), encoded by NUDT4 or NUDT11 or NUDT10 or NUDT3.
- NADPH + Palmitoyl-CoA (n-C16:0CoA) + H+ ⇌ palmitaldehyde + CoA + NADP+ in the CCO-CYTOSOL. RXN-14169 (EC 1.2.1.42), encoded by FAR1 or FAR2.
- pentanoate + CoA + ATP ⇌ pentanoyl-CoA + AMP + Diphosphate in the CCO-CYTOSOL. RXN-19194 (EC 6.2.1.2), encoded by ACSL3 or ACSL6 or ACSL5 or ACSL4 or FACL6 or ACSBG1 or ACSBG2 or SLC27A2 or ACSL1 or ACSM1 or ACSM3 or ACSM2B or ACSM6 or ACSM2A or ACSM5 or ACSM4.
- cholesterol + pentanoyl-CoA ⇌ cholesteryl pentanoate + CoA in the CCO-CYTOSOL. RXN-20220 (EC 2.3.1.26), encoded by SOAT2 or SOAT1.
- phytanate + CoA + ATP ⇌ phytanoyl-CoA + Diphosphate + AMP in the CCO-CYTOSOL. PHYTANATE--COA-LIGASE-RXN (EC 6.2.1.24), encoded by ACSL3 or ACSL6 or ACSL5 or ACSL4 or FACL6 or ACSBG1 or ACSBG2 or SLC27A2 or ACSL1 or ACSM1 or ACSM3 or ACSM2B or ACSM6 or ACSM2A or ACSM5 or ACSM4.
- H2O + pro-interleukin-1beta ⇌ mature pro-interleukin-1beta in the CCO-CYTOSOL. 3.4.22.36-RXN, encoded by CASP1.
- propionamide + H2O ⇌ propanoate + Ammonium in the CCO-CYTOSOL. RXN-14727 (EC 3.5.1.4), encoded by SGSH.
- geranylgeranyl diphosphate + protoheme + H2O ⇌ ferroheme oP2 + Diphosphate in the CCO-CYTOSOL. RXN-20645 (EC 2.5.1.141), encoded by COX10.
- pyrazinamide + H2O ⇌ pyrazine-2-carboxylate + Ammonium in the CCO-CYTOSOL. PYRAZIN-RXN (EC 3.5.1.4), encoded by SGSH.
- NADPH + 2 H+ + Riboflavin ⇌ reduced riboflavin + NADP+ in the CCO-CYTOSOL. NADPH-DEHYDROGENASE-FLAVIN-RXN (EC 1.5.1.30), encoded by BLVRB.
- RNase II poly-A substrate mRNA + H2O ⇌ RNase II substrate with no poly-A tail in the CCO-CYTOSOL. RXN0-6524 (EC 3.1.13.1), encoded by RNASE7 or RNASE6 or RNASE8 or RNASEH1.
- roseoflavin + ATP ⇌ roseoflavin 5'-phosphate + ADP + H+ in the CCO-CYTOSOL. RXN-18510 (EC 2.7.1.26), encoded by RFK.
- roseoflavin 5'-phosphate + ATP + H+ ⇌ roseoflavin adenine dinucleotide + Diphosphate in the CCO-CYTOSOL. RXN-18511 (EC 2.7.7.2), encoded by FLAD1.
- salicyl-6-hydroxy-2-cyclohexene-on-oyl + H2O ⇌ 6-hydroxy-2-cyclohexen-one-carboxylate + salicyl alcohol + H+ in the CCO-CYTOSOL. RXN-12252 (EC 3.1.1.1), encoded by CES3 or CES7 or CES8 or CES2 or CES1.
- starch + H2O ⇌ a large-branched glucan in the CCO-CYTOSOL. RXN-1823 (EC 3.2.1.1), encoded by AMY1A or AMY2A or AMY2B.
- stearoyl-CoA + Sphinganine ⇌ C18 dihydroceramide + CoA + H+ in the CCO-CYTOSOL. RXN-20366 (EC 2.3.1.-), encoded by CERS4 or CERS1.
- stearoyl-CoA + a sphingoid base ⇌ an N-(stearoyl)-sphingoid base + CoA + H+ in the CCO-CYTOSOL. RXN-20392 (EC 2.3.1.299), encoded by CERS1 or CERS4.
- cholesterol + stearoyl-CoA ⇌ cholesteryl stearate + CoA in the CCO-CYTOSOL. RXN-20218 (EC 2.3.1.26), encoded by SOAT1 or SOAT2.
- L-carnitine + stearoyl-CoA ⇌ O-stearoyl-L-carnitine + CoA in the CCO-CYTOSOL. RXN-18372 (EC 2.3.1.21), encoded by CPT1C or CPT1A or CPT1B or CPT2.
- triacontanoyl-CoA + H2O ⇌ triacontanoate + CoA + H+ in the CCO-CYTOSOL. RXN-20355 (EC 3.1.2.-), encoded by OLAH or ACOT9 or ACOT7 or ACOT6.
- type-1 transmembrane proteins + H2O ⇌ cleaved type-1 transmembrane proteins in the CCO-CYTOSOL. 3.4.21.105-RXN, encoded by PARL or RHBDL2 or RHBDL3 or RHBDL1.
- 2 e- + ubiquinone-6 + 2 H+ ⇌ ubiquinol-6 in the CCO-CYTOSOL. RXN0-5244-yeast, encoded by ND6 or ND4 or ND3 or ND1 or HS15997 or HS15241 or NDUFS7 or DHODH or PRODH or MT-ND6 or MT-ND5 or MT-ND4L or MT-ND4 or MT-ND3 or MT-ND2 or MT-ND1 or LDHD or GPD2.
- UDP-alpha-D-glucose + a ceramide ⇌ a glucosylceramide + UDP + H+ in the CCO-CYTOSOL. RXN-18272 (EC 2.4.1.80), encoded by UGCG.
- an N-acetyl-beta-D-glucosaminyl-R + UDP-N-acetyl-alpha-D-galactosamine ⇌ N-acetyl-beta-D-galactosaminyl-(1->4)-N-acetyl-beta-D-glucosaminyl-[glycoprotein] + H+ + UDP in the CCO-CYTOSOL. 2.4.1.244-RXN, encoded by B4GALNT4 or B4GALNT3.
- uridine 2'3'-cyclic monophosphate + H2O ⇌ uridine 2'-monophosphate + H+ in the CCO-CYTOSOL. RXN-12060 (EC 3.1.4.37), encoded by CNP.
- [a DNA-directed RNA-polymerase] + ATP ⇌ phospho-[DNA-directed RNA-polymerase] + ADP in the CCO-CYTOSOL. RNA-POLYMERASE-SUBUNIT-KINASE-RXN (EC 2.7.11.23), encoded by CDC2 or CDK9 or CDK7 or CDK8.
- NAD+ + 3,4-dihydroxyphenylacetaldehyde + H2O → 3,4-Dihydroxyphenylacetate + 2 H+ + NADH in the CCO-CYTOSOL. 3,4-Dihydroxyphenylacetaldehyde:NAD+ oxidoreductase, encoded by ALDH3B1 or ALDH3A1 or ALDH1A3 or ALDH3B2.
- NADP+ + 3,4-dihydroxyphenylacetaldehyde + H2O ⇌ 3,4-Dihydroxyphenylacetate + 2 H+ + NADPH in the CCO-CYTOSOL. 3,4-Dihydroxyphenylacetaldehyde:NADP+ oxidoreductase, encoded by ALDH3B1 or ALDH3B2 or ALDH3A1.
- NADP+ + 3,4-dihydroxyphenylglycolaldehyde + H2O ⇌ 3,4-Dihydroxymandelate + 2 H+ + NADPH in the CCO-CYTOSOL. 3,4-Dihydroxymandelaldehyde:NADP+ oxidoreductase, encoded by ALDH3B2 or ALDH3B1.
- 3-Methoxy-4-hydroxyphenylglycolaldehyde + NADP+ + H2O ⇌ 3-Methoxy-4-hydroxymandelate + 2 H+ + NADPH in the CCO-CYTOSOL. 3-Methoxy-4-hydroxyphenylglycolaldehyde:NADP+ oxidoreductase, encoded by ALDH3B2 or ALDH3B1 or ALDH1A3 or ALDH3A1.
- NADP+ + (4-hydroxyphenyl)acetaldehyde + H2O ⇌ 4-Hydroxyphenylacetate + 2 H+ + NADPH in the CCO-CYTOSOL. 4-Hydroxyphenylacetaldehyde:NADP+ oxidoreductase, encoded by ALDH3A1 or ALDH1A3 or ALDH3B2 or ALDH3B1.
- 2 Acetyl-CoA ⇌ Acetoacetyl-CoA + CoA in the CCO-MIT-LUM. acetyl-CoA C-acetyltransferase, mitochondrial, encoded by (HADHB and HADHA) or ACAT1.
- N6-(1,2-Dicarboxyethyl)-AMP → Fumarate + AMP in the CCO-CYTOSOL. adenylosuccinate lyase, encoded by ADSL or ADSL.
- (S)-2-[5-Amino-1-(5-phospho-D-ribosyl)imidazole-4-carboxamido]succinate → 5-Amino-1-(5-Phospho-D-ribosyl)imidazole-4-carboxamide + Fumarate in the CCO-CYTOSOL. adenylosuccinate lyase, encoded by ADSL or ADSL.
- NAD+ + (S)-propane-1,2-diol → L-Lactaldehyde + H+ + NADH in the CCO-CYTOSOL. alcohol dehydrogenase (L-1,2-propanediol), no gene assigned.
- NAD+ + H2O + phenylacetaldehyde → 2 H+ + NADH + a phenyl acetate in the CCO-CYTOSOL. aldehyde dehydrogenase (phenylacetaldehyde, NAD), encoded by ALDH3B2 or ALDH3B1 or ALDH1A3 or ALDH3A1.
- NADP+ + H2O + phenylacetaldehyde → 2 H+ + NADPH + a phenyl acetate in the CCO-CYTOSOL. aldehyde dehydrogenase (phenylacetaldehyde, NADP), encoded by ALDH3B1 or ALDH3B2 or ALDH3A1 or ALDH1A3.
- CTP + dCMP ⇌ CDP + dCDP in the CCO-CYTOSOL. cytidylate kinase (dCMP), encoded by CMPK1.
- CMP + CTP ⇌ 2 CDP in the CCO-CYTOSOL. cytidylate kinase (CMP,CTP), encoded by CMPK1.
- arachidonic acid + ATP + CoA → AMP + C20:4-CoA + Diphosphate in the CCO-CYTOSOL. arachidonic acid activation, encoded by ACSL4 or 22305_AT2 or ACSL3 or 22305_AT1 or ACSL1 or ACSL3 or ACSL4.
- octanoate (n-C8:0) + ATP + CoA → Octanoyl-CoA (n-C8:0CoA) + AMP + Diphosphate in the CCO-CYTOSOL. fatty-acid--CoA ligase (octanoate), encoded by ACSL3 or ACSL3.
- L-carnitine + Octanoyl-CoA (n-C8:0CoA) ⇌ O-octanoyl-L-carnitine + CoA in the CCO-CYTOSOL. CARNITINE-O-OCTANOYLTRANSFERASE-RXN (EC 2.3.1.137), encoded by CROT.
- Isocitrate + NADP+ ⇌ 2-Oxoglutarate + CO2 + NADPH in the CCO-MIT-LUM. Isocitrate dehydrogenase (NADP+), encoded by IDH2.
- L-Glutamate + NAD+ + H2O ⇌ 2-Oxoglutarate + H+ + NADH + Ammonium in the CCO-MIT-LUM. glutamate dehydrogenase (NAD) (mitochondrial), encoded by GLUD1 or GLUD2.
- L-Valine + 2-Oxoglutarate ⇌ 3-Methyl-2-oxobutanoate + L-Glutamate in the CCO-MIT-LUM. valine transaminase, mitochondiral, encoded by BCAT2.
- ATP + H+ + Nicotinate D-ribonucleotide → Deamino-NAD+ + Diphosphate in the CCO-CYTOSOL. nicotinate-nucleotide adenylyltransferase, encoded by ENPP3 or ENPP2 or ENPP1.
- H+ + D-Lactaldehyde + NADH → (R)-Propane-1,2-diol + NAD+ in the CCO-CYTOSOL. Propane-1,2-diol:NAD+ 1-oxidoreductase, encoded by AKR7A2.
- UDP-N-acetyl-D-glucosamine + H2O → H+ + UDP + N-acetyl-D-mannosamine in the CCO-CYTOSOL. UDP-N-acetyl-D-glucosamine 2-epimerase (Hydrolysis), encoded by GNE.
- beta-D-glucuronosyl-[hyaluronan] + UDP-N-acetyl-D-glucosamine ⇌ N-acetyl-alpha-D-glucosaminyl-[hyaluronan] + UDP in the CCO-CYTOSOL. RXN-11627 (EC 2.4.1.212), encoded by HAS3 or HAS1 or HAS2.
- N-acetyl-alpha-D-glucosaminyl-[hyaluronan] + UDP-D-glucuronate ⇌ beta-D-glucuronosyl-[hyaluronan] + UDP in the CCO-CYTOSOL. 2.4.1.212-RXN, encoded by HAS2 or HAS1 or HAS3.
- NADPH + 2 an oxidized adrenodoxin ⇌ 2 a reduced adrenodoxin + NADP+ + H+ in the CCO-CYTOSOL. RXN-13685 (EC 1.18.1.6), encoded by FDXR.
- 3 oxygen + 6 a reduced adrenodoxin + 5beta-cholestane-3alpha,7alpha,12alpha-triol + 5 H+ ⇌ (25R)-3alpha,7alpha,12alpha-trihydroxy-5beta-cholestan-26-oate + 6 an oxidized adrenodoxin + 4 H2O in the CCO-CYTOSOL. RXN-13690 (EC 1.14.15.15), encoded by CYP27A1.
- 5beta-cholestane-3alpha,7alpha-diol + 3 oxygen + 6 a reduced adrenodoxin + 5 H+ ⇌ (25R)-3alpha,7alpha-dihydroxy-5-beta-cholestanate + 6 an oxidized adrenodoxin + 4 H2O in the CCO-CYTOSOL. RXN-13713 (EC 1.14.15.15), encoded by CYP27A1.
- NADPH + a 3-oxoacyl-[acp domain within a fatty acid synthase] + H+ ⇌ a (3R)-3-hydroxyacyl-[acp domain within a fatty acid synthase] + NADP+ in the CCO-CYTOSOL. RXN66-645 (EC 2.3.1.85, 2.3.1.86), encoded by FASN.
- a (3R)-3-hydroxyacyl-[acp domain within a fatty acid synthase] ⇌ a trans-2,3-dehydroacyl-[acp domain within a fatty acid synthase] + H2O in the CCO-CYTOSOL. RXN66-646 (EC 2.3.1.85, 2.3.1.86), encoded by FASN.
- NADPH + a trans-2,3-dehydroacyl-[acp domain within a fatty acid synthase] + H+ ⇌ an acyl-[acp domain within a fatty acid synthase] + NADP+ in the CCO-CYTOSOL. RXN66-647 (EC 2.3.1.85, 2.3.1.86), encoded by FASN.
- an acyl-[acp domain within a fatty acid synthase] + Malonyl-CoA + H+ ⇌ CO2 + a 3-oxoacyl-[acp domain within a fatty acid synthase] + CoA in the CCO-CYTOSOL. RXN66-648 (EC 2.3.1.85, 2.3.1.86), encoded by FASN.
- a [protein] (L-serine/L-threonine) phosphate + H2O ⇌ a [protein] Ser/Thr + Phosphate in the CCO-CYTOSOL. 3.1.3.16-RXN, encoded by PPP3R1 or CDC25A or CDC25C or CDC25B or PPP1R7 or PPP1R3C or CHP or PPP4R2 or PPP3R2 or DUPD1 or DUSP28 or PTEN or DUSP19 or PTPMT1 or EPM2A or PPP1R2P1 or CDC14C or PPP1R2P9 or PPTC7 or DULLARD or CTDSP2 or PPM1E or SSH3 or UBLCP1 or PPM1M or PPM1L or SSU72 or DUSP23 or PPM1J or CTDSP1 or SSH2 or DUSP22 or PPM1H or SSH1 or PHLPP1 or CDC14B or CDC14A or CTDP1 or PHLPP2 or HS13895 or LOC151242 or PPP1R3B or PPP1R10 or PPP2R3B or PPM2C or PPP4R1L or ILKAP or HS16589 or DUSP9 or DUSP21 or PPEF1 or PPP1CC or DUSP18 or PPM1F or PPP1R3D or DUSP15 or PPP5C or HS11226 or PPM1D or DUSP3 or DUSP14 or PPP4C or PPM1A or CDKN3 or DUSP6 or DUSP16 or PPP1CA or DUSP8 or DUSP5 or DUSP13 or PPP3CB or HS16774 or HS17246 or HS17336 or PPP6C or DUSP26 or PPP2CB or DUSP4 or PPP3CC or DUSP1 or (PPP2R1A and PPP2CA) or PPP3CA or PPM1K or HS17191 or PPEF2 or DUSP7 or DUSP2 or PPM1B or PPM1G or DUSP10 or DUSP12.
- a [protein] Ser/Thr + ATP ⇌ a [protein] (L-serine/L-threonine) phosphate + ADP + H+ in the CCO-CYTOSOL. PROTEIN-KINASE-RXN (EC 2.7.11.1, 2.7.11.12, 2.7.11.13, 2.7.11.17, 2.7.11.21, 2.7.11.22), encoded by PACSIN2 or CDC5L or PRKX or CABLES2 or CSNK2A3 or WEE1 or CABLES1 or PIM3 or CAMKK1 or CAMK1G or CAMK2A or CAMK1 or CAMK2D or CAMK2G or CAMK4 or CAMK2B or CAMKK2 or CAMK2N1 or CAMK2N2 or CAMK1D or PNCK or PLK5P or CDK6 or CDKN2C or CDKN2D or CDK7 or CDKN2B or CDKN2A or HS14227 or CDK5 or HS15274 or HS16431 or HS16669 or CDK5R1 or CDK4 or CDK2 or RAGE or MAK or PCTK3 or PFTK2 or CDC2L6 or CCRK or CRKRS or PFTK1 or PCTK2 or CDC2L5 or CDKL3 or CDKL1 or PCTK1 or ICK or CDKL4 or PRKCA or PRKACG or PRKACB or PRKACA or HS00181 or PKN2 or PRKD2 or CDK3 or CDK8 or CDK9 or PRKG2 or PLK2 or PKN3 or PLK1 or CDC2 or CDK5R2 or SBK1 or SGK110 or TNNI3K or SBK2 or PDPK2 or NEK5 or PIK3R4 or YSK4 or TP53RK or DCLK3 or RIPK4 or CDC42BPB or STK40 or RPS6KL1 or WNK3 or BCR or TBK1 or STK39 or FRAP1 or DAPK1 or LRRK2 or AATK or PAK2 or ERN1 or TSSK6 or GSG2 or NIM1 or RPS6KA3 or RPS6KB2 or ATR or OXSR1 or EIF2AK3 or PRKCDBP or ANKK1 or SIK2 or YWHAG or HINT1 or STK32A or MAP4K2 or ULK4 or DAPK3 or YWHAB or ILK or PACSIN3 or STK32C or MELK or WNK2 or LMTK2 or SNRK or NUAK2 or NEK10 or HIPK1 or MAPKAPK2 or TSSK3 or PRKAA2 or RPS6KA4 or NEK8 or QSK or BRSK1 or HIPK4 or PINK1 or BRAF or BUB1B or TTN or MARCKS or OBSCN or LRRK1 or STK32B or LATS2 or TAOK2 or PAK1 or CASK or TTBK1 or MYLK4 or CDC42BPA or LMTK3 or SIK1 or TSSK4 or BMP2K or PAK6 or RIPK1 or RPS6KC1 or SRPK2 or TAOK3 or MST4 or ERN2 or ROCK2 or DCLK1 or PRKAA1 or RAF1 or LATS1 or RIPK3 or TTBK2 or EIF2AK4 or PKMYT1 or WNK4 or RIOK1 or PACSIN1 or NRK or MASTL or TRPM6 or SGK1 or RPS6KA1 or AAK1 or MAPKAPK3 or HIPK3 or RPS6KB1 or MAST1 or AKT2 or VRK3 or DMPK or MAP4K1 or RIPK2 or SGK3 or RIOK3 or SGK2 or RPS6KA5 or VRK1 or PATZ1 or PRKY or MAST3 or CDC7 or SRPK1 or MYO3A or TRPM7 or MAPKAPK5 or EIF2AK1 or MAST2 or ULK2 or ARAF or PAK3 or MARK3 or NUAK1 or SPEG or RPS6KA6 or MYO3B or RPS6KA2 or MAP4K4 or MAST4 or ROCK1 or SLK or HIPK2 or WNK1 or RIOK2 or EIF2AK2 or TRIO or DAPK2 or VRK2 or MAP4K5 or MAP4K3 or ULK1 or BUB1 or CHEK1 or TLK2 or PKN1 or STK11 or SGK494 or PASK or HS15313 or NEK9 or NEK7 or NEK11 or KALRN or ULK3 or TAOK1 or HS16225 or HS17224 or PSKH2 or HS15554 or TSSK1B or DCLK2 or STK38L or STK36 or STK33 or BRSK2 or STK23 or TSSK2 or STK22A or PLK4 or STK17B or STK17A or HS14663 or HS14664 or HS17296 or HS17489 or MINK1 or MARK1 or MARK2 or MARK4 or MKNK2 or MKNK1 or HS13638 or HS15631 or CDC42BPG or HS16194 or HS16410 or LIMK2 or IRAK4 or IRAK3 or IRAK1 or ILK-2 or HUNK or TNIK or CKS1B or CDK10 or GAK or HS17214 or HS16411 or CIT or CSNK1G3 or CSNK1G2 or CSNK1G1 or CSNK1E or CSNK1D or CSNK1A1 or CSNK1A1L or PDIK1L or CHEK2 or PAK7 or PAK4 or PRKCG or PRKCB or PRKD1 or PRKCH or PRKCQ or NEK6 or STK38 or PRKCD or PRKCI or PRKD3 or PRKCE or TLK1 or AKT3 or PIM2 or CDKL5 or HS17691 or HS13801 or AURKA or STK4 or STK35 or CSNK2A1 or AURKC or MAP3K10 or AURKB or PSKH1 or CSNK2A2 or HS14898 or PDPK1 or HS16892 or AKT1 or HS17279 or STK24 or NEK3 or HS17444 or MAP3K12 or AMHR2 or ACVR1B or ACVRL1 or ATM or PRKG1 or STK3 or MOS or PRKDC or LIMK1 or STK31 or PIM1 or STK19 or PRPF4B or STK10 or NEK1 or BMPR1B or CDKL2 or NEK4 or STK25 or STK16 or CLK1 or ACVR2A or NEK2 or UHMK1 or PLK3 or PRKCZ.
- a [protein]-L-tyrosine + ATP ⇌ a [protein]-L-tyrosine phosphate + ADP + H+ in the CCO-CYTOSOL. 2.7.10.1-RXN (EC 2.7.10.2, 2.7.12.1), encoded by CDK11B or CSF1R or DSTYK or CDK11A or LPAL2 or CLEC14A or COLEC11 or CCNE1 or BAZ1B or TNK2 or SGK269 or TNK1 or SGK223 or FGR or STYK1 or MATK or BTK or FYN or TXK or ABL1 or PTK6 or HCK or BMX or CSK or TYK2 or FRK or ITK or ZAP70 or ABL2 or LYN or FER or SYK or WEE1 or YES1 or FES or LCK or SRC or WEE2 or HS16984 or PTK7 or TWF1 or CDK7 or AURKB or ROR1 or EPHA2 or EPHA8 or EPHA10 or TIE1 or JAK1 or INSRR or NTRK1 or DDR2 or ALK or MERTK or ERBB4 or EPHB1 or EPHB3 or MST1R or EPHA3 or EPHA6 or RYK or EPHB1 or FGFR3 or TEC or PDGFRA or KIT or KDR or PDGFRB or FGFR4 or FLT4 or EPHA7 or ROS1 or EGFR or EPHB4 or MET or HS00181 or EPHA1 or BLK or PTK2B or FGFR1 or PTK2 or JAK2 or TEK or NTRK2 or ROR2 or RET or FGFR2 or ERBB3 or FLT3 or FLT1 or LTK or TYRO3 or NTRK3 or IGF1R or ERBB2 or INSR or JAK3 or AXL or SRMS or HS13482 or DDR1 or LOC51086 or PTK9L or MUSK or HS10790 or EPHA5 or EPHB2 or EPHA4.
- a [protein]-L-tyrosine phosphate + H2O ⇌ a [protein]-L-tyrosine + Phosphate in the CCO-CYTOSOL. PROTEIN-TYROSINE-PHOSPHATASE-RXN (EC 3.1.3.48), encoded by PTPDC1 or PTP4A2 or DUPD1 or DUSP28 or PTEN or PTPMT1 or CDC14C or PTPN11 or SSH3 or DUSP23 or EYA3 or SSH2 or DNAJC6 or DUSP22 or EYA4 or MTMR4 or EYA1 or MTMR3 or SSH1 or CDC14B or CDC14A or EYA2 or TPTE2 or DUSP19 or PTPRT or PTPRS or PPFIA3 or PTPN23 or PTP4A1 or PTPRQ or PTPRN2 or HS16127 or HS17393 or EPM2A or PTP4A3 or DUSP9 or MTM1 or DUSP21 or DUSP18 or HS17371 or TPTE or PTPN1 or HS12299 or DUSP15 or CDC25B or PTPRA or PTPRH or PTPN2 or PTPRM or HS15682 or PTPRM or DUSP3 or DUSP14 or PTPN9 or PTPN21 or CDKN3 or HS13610 or PTPN11 or DUSP6 or PTPRR or PTPRB or PTPRO or DUSP16 or PTPN6 or PTPRJ or PTPN5 or DUSP8 or PTPRE or DUSP5 or DUSP13 or HS16635 or HS16774 or HS17246 or HS17336 or DKFZP566K0524 or PTPN3 or PTPRD or HS17623 or DUSP26 or DUSP4 or PTPRZ1 or PTPN12 or PTPRK or DUSP1 or CDC25C or PTPN13 or PTPRG or DUSP7 or CDC25A or PTPN18 or PTPN4 or DUSP2 or ACP1 or DUSP10 or PTPN14 or HS16316 or HS16317 or PTPN7 or PTPRC or DUSP12 or PTPN22 or PTPRF or PTPRU.
- a [pyruvate dehydrogenase E1 alpha subunit]-L-serine + ATP ⇌ a [pyruvate dehydrogenase E1 alpha subunit]-L-serine phosphate + ADP + H+ in the CCO-CYTOSOL. 2.7.11.2-RXN, encoded by FLT3 or CDK7 or AURKB or PDK1 or PDK3 or PDK2 or PDK4 or DYRK4 or TESK2 or DYRK1B or TESK1 or TTK or CLK4 or DYRK2 or DSTYK or DYRK3 or DYRK1A or CLK2 or CLK3 or CDK11A or COLEC11 or PRKACB or CDK11B.
- a [pyruvate dehydrogenase E1 alpha subunit]-L-serine phosphate + H2O ⇌ a [pyruvate dehydrogenase E1 alpha subunit]-L-serine + Phosphate in the CCO-CYTOSOL. 3.1.3.43-RXN, encoded by PDP2 or (PDPR and PDP1) or KIAA1348.
- mycophenolate + UDP-D-glucuronate ⇌ mycophenolic acid O-acyl-glucuronide + UDP in the CCO-CYTOSOL. RXN-13607 (EC 2.4.1.17), encoded by UGT1A1 or UGT1A6 or UGT1A3 or HS17724 or HS16233 or UGT1A4 or UGT1A5 or B3GAT2 or B3GAT1 or UGT2B11.
- mycophenolic acid O-acyl-glucuronide + H2O ⇌ mycophenolate + D-glucopyranuronate + H+ in the CCO-CYTOSOL. RXN-13605 (EC 3.1.1.93), encoded by ABHD10.
- mycophenolate + UDP-D-glucuronate ⇌ mycophenolic acid phenolic glucuronide + UDP + H+ in the CCO-CYTOSOL. RXN-13608 (EC 2.4.1.17), encoded by UGT1A1 or UGT1A6 or UGT1A3 or HS17724 or HS16233 or UGT1A4 or UGT1A5 or B3GAT2 or B3GAT1 or UGT2B11.